AGORA2 Escherichia coli DEC7A: Glycerophospholipid metabolism (part 2 of 2)
Organism: Escherichia coli DEC7A
190 reactions and 67 genes.

- CDP-1,2-diisoheptadecanoylglycerol (15-methyl-hexadecanoyl, iso-C17) + L-serine → CMP + H+ + Phosphatidylserine (15-methyl-hexadecanoyl, iso-C17) in the cytosol. isoheptadecanoyl-CDPdiacylglycerol-serine O-phosphatidyltransferase (EC 2.7.8.8), encoded by ECDEC7A_RS09435. MetaNetX MNXR28683.
- H+ + Phosphatidylserine (15-methyl-hexadecanoyl, iso-C17) → CO2 + Phosphatidylethanolamine (15-methyl-hexadecanoyl, iso-C17) in the cytosol. isoheptadecanoyl-phosphatidylserine decarboxylase (EC 4.1.1.65), encoded by ECDEC7A_RS00860. MetaNetX MNXR28689.
- N-Acyl-L-amino acid + H2O ⇌ R total + H+ + L-2-Amino acid in the cytosol. N-Acyl-L-amino-acid amidohydrolase, encoded by WP_001277801.1.
- ATP + CoA + Pimelate → AMP + Pimeloyl-CoA + Diphosphate in the cytosol. 6-carboxyhexanoate-CoA ligase (EC 6.2.1.14), no gene assigned. MetaNetX MNXR1141.
- 1,2-Diacyl-sn-glycerol (didodecanoyl, n-C12:0) + ATP → ADP + H+ + 1,2-didodecanoyl-sn-glycerol 3-phosphate in the cytosol. diacylglycerol kinase (n-C12:0) (EC 2.7.1.107), encoded by WP_000002907.1 or ECDEC7A_RS01435. MetaNetX MNXR94179.
- CTP + H+ + 1,2-didodecanoyl-sn-glycerol 3-phosphate → CDP-1,2-didodecanoylglycerol + Diphosphate in the cytosol. CDP-diacylglycerol synthetase (n-C12:0) (EC 2.7.7.41), encoded by ECDEC7A_RS21255 or WP_000922446.1. MetaNetX MNXR68647.
- CDP-1,2-didodecanoylglycerol + H2O → CMP + 2 H+ + 1,2-didodecanoyl-sn-glycerol 3-phosphate in the cytosol. CDP-Diacylglycerol pyrophostatase (n-C12:0) (EC 3.6.1.26), encoded by ECDEC7A_RS02155. MetaNetX MNXR68488.
- CDP-1,2-didodecanoylglycerol + L-serine → CMP + H+ + phosphatidylserine (didodecanoyl, n-C12:0) in the cytosol. Phosphatidylserine syntase (n-C12:0) (EC 2.7.8.8), encoded by ECDEC7A_RS09435. MetaNetX MNXR69812.
- H+ + phosphatidylserine (didodecanoyl, n-C12:0) → CO2 + phosphatidylethanolamine (didodecanoyl, n-C12:0) in the cytosol. Phosphatidylserine decarboxylase (n-C12:0) (EC 4.1.1.65), encoded by ECDEC7A_RS00860. MetaNetX MNXR84034.
- 1,2-Diacyl-sn-glycerol (ditetradecanoyl, n-C14:0) + ATP → ADP + H+ + 1,2-ditetradecanoyl-sn-glycerol 3-phosphate in the cytosol. diacylglycerol kinase (n-C14:0) (EC 2.7.1.107), encoded by ECDEC7A_RS01435 or WP_000002907.1. MetaNetX MNXR94180.
- CTP + H+ + 1,2-ditetradecanoyl-sn-glycerol 3-phosphate → CDP-1,2-ditetradecanoylglycerol + Diphosphate in the cytosol. CDP-diacylglycerol synthetase (n-C14:0) (EC 2.7.7.41), encoded by ECDEC7A_RS21255 or WP_000922446.1. MetaNetX MNXR82152.
- CDP-1,2-ditetradecanoylglycerol + H2O → CMP + 2 H+ + 1,2-ditetradecanoyl-sn-glycerol 3-phosphate in the cytosol. CDP-Diacylglycerol pyrophostatase (n-C14:0) (EC 3.6.1.26), encoded by ECDEC7A_RS02155. MetaNetX MNXR81884.
- CDP-1,2-ditetradecanoylglycerol + L-serine → CMP + H+ + phosphatidylserine (ditetradecanoyl, n-C14:0) in the cytosol. Phosphatidylserine syntase (n-C14:0) (EC 2.7.8.8), encoded by ECDEC7A_RS09435. MetaNetX MNXR69813.
- H+ + phosphatidylserine (ditetradecanoyl, n-C14:0) → CO2 + phosphatidylethanolamine (ditetradecanoyl, n-C14:0) in the cytosol. Phosphatidylserine decarboxylase (n-C14:0) (EC 4.1.1.65), encoded by ECDEC7A_RS00860. MetaNetX MNXR69802.
- 1,2-Diacyl-sn-glycerol (ditetradec-7-enoyl, n-C14:1) + ATP → ADP + H+ + 1,2-ditetradec-7-enoyl-sn-glycerol 3-phosphate in the cytosol. diacylglycerol kinase (n-C14:1) (EC 2.7.1.107), encoded by WP_000002907.1 or ECDEC7A_RS01435. MetaNetX MNXR94181.
- CTP + H+ + 1,2-ditetradec-7-enoyl-sn-glycerol 3-phosphate → CDP-1,2-ditetradec-7-enoylglycerol + Diphosphate in the cytosol. CDP-diacylglycerol synthetase (n-C14:1) (EC 2.7.7.41), encoded by WP_000922446.1 or ECDEC7A_RS21255. MetaNetX MNXR68649.
- CDP-1,2-ditetradec-7-enoylglycerol + H2O → CMP + 2 H+ + 1,2-ditetradec-7-enoyl-sn-glycerol 3-phosphate in the cytosol. CDP-Diacylglycerol pyrophostatase (n-C14:1) (EC 3.6.1.26), encoded by ECDEC7A_RS02155. MetaNetX MNXR68490.
- CDP-1,2-ditetradec-7-enoylglycerol + L-serine → CMP + H+ + phosphatidylserine (ditetradec-7-enoyl, n-C14:1) in the cytosol. Phosphatidylserine syntase (n-C14:1) (EC 2.7.8.8), encoded by ECDEC7A_RS09435. MetaNetX MNXR69814.
- H+ + phosphatidylserine (ditetradec-7-enoyl, n-C14:1) → CO2 + phosphatidylethanolamine (ditetradec-7-enoyl, n-C14:1) in the cytosol. Phosphatidylserine decarboxylase (n-C14:1) (EC 4.1.1.65), encoded by ECDEC7A_RS00860. MetaNetX MNXR94266.
- 1,2-Diacyl-sn-glycerol (dihexadecanoyl, n-C16:0) + ATP → ADP + H+ + 1,2-dihexadecanoyl-sn-glycerol 3-phosphate in the cytosol. diacylglycerol kinase (n-C16:0) (EC 2.7.1.107), encoded by WP_000002907.1 or ECDEC7A_RS01435. MetaNetX MNXR82117.
- CTP + H+ + 1,2-dihexadecanoyl-sn-glycerol 3-phosphate → CDP-1,2-dihexadecanoylglycerol + Diphosphate in the cytosol. CDP-diacylglycerol synthetase (n-C16:0) (EC 2.7.7.41), encoded by WP_000922446.1 or ECDEC7A_RS21255. MetaNetX MNXR82153.
- CDP-1,2-dihexadecanoylglycerol + H2O → CMP + 2 H+ + 1,2-dihexadecanoyl-sn-glycerol 3-phosphate in the cytosol. CDP-Diacylglycerol pyrophostatase (n-C16:0) (EC 3.6.1.26), encoded by ECDEC7A_RS02155. MetaNetX MNXR81885.
- CDP-1,2-dihexadecanoylglycerol + L-serine → CMP + H+ + phosphatidylserine (dihexadecanoyl, n-C16:0) in the cytosol. Phosphatidylserine syntase (n-C16:0) (EC 2.7.8.8), encoded by ECDEC7A_RS09435. MetaNetX MNXR69815.
- H+ + phosphatidylserine (dihexadecanoyl, n-C16:0) → CO2 + phosphatidylethanolamine (dihexadecanoyl, n-C16:0) in the cytosol. Phosphatidylserine decarboxylase (n-C16:0) (EC 4.1.1.65), encoded by ECDEC7A_RS00860. MetaNetX MNXR69804.
- 1,2-Diacyl-sn-glycerol (dihexadec-9-enoyl, n-C16:1) + ATP → ADP + H+ + 1,2-dihexadec-9-enoyl-sn-glycerol 3-phosphate in the cytosol. diacylglycerol kinase (n-C16:1) (EC 2.7.1.107), encoded by WP_000002907.1 or ECDEC7A_RS01435. MetaNetX MNXR94182.
- CTP + H+ + 1,2-dihexadec-9-enoyl-sn-glycerol 3-phosphate → CDP-1,2-dihexadec-9-enoylglycerol + Diphosphate in the cytosol. CDP-diacylglycerol synthetase (n-C16:1) (EC 2.7.7.41), encoded by ECDEC7A_RS21255 or WP_000922446.1. MetaNetX MNXR68652.
- CDP-1,2-dihexadec-9-enoylglycerol + H2O → CMP + 2 H+ + 1,2-dihexadec-9-enoyl-sn-glycerol 3-phosphate in the cytosol. CDP-Diacylglycerol pyrophostatase (n-C16:1) (EC 3.6.1.26), encoded by ECDEC7A_RS02155. MetaNetX MNXR68493.
- CDP-1,2-dihexadec-9-enoylglycerol + L-serine → CMP + H+ + phosphatidylserine (dihexadec-9-enoyl, n-C16:1) in the cytosol. Phosphatidylserine syntase (n-C16:1) (EC 2.7.8.8), encoded by ECDEC7A_RS09435. MetaNetX MNXR69816.
- H+ + phosphatidylserine (dihexadec-9-enoyl, n-C16:1) → CO2 + phosphatidylethanolamine (dihexadec-9enoyl, n-C16:1) in the cytosol. Phosphatidylserine decarboxylase (n-C16:1) (EC 4.1.1.65), encoded by ECDEC7A_RS00860. MetaNetX MNXR84036.
- 1,2-Diacyl-sn-glycerol (dioctadecanoyl, n-C18:0) + ATP → ADP + H+ + 1,2-dioctadecanoyl-sn-glycerol 3-phosphate in the cytosol. diacylglycerol kinase (n-C18:0) (EC 2.7.1.107), encoded by WP_000002907.1 or ECDEC7A_RS01435. MetaNetX MNXR94183.
- 1,2-Diacyl-sn-glycerol (dioctadec-11-enoyl, n-C18:1) + ATP → ADP + H+ + 1,2-dioctadec-11-enoyl-sn-glycerol 3-phosphate in the cytosol. diacylglycerol kinase (n-C18:1) (EC 2.7.1.107), encoded by WP_000002907.1 or ECDEC7A_RS01435. MetaNetX MNXR94184.
- CTP + H+ + 1,2-dioctadec-11-enoyl-sn-glycerol 3-phosphate → CDP-1,2-dioctadec-11-enoylglycerol + Diphosphate in the cytosol. CDP-diacylglycerol synthetase (n-C18:1) (EC 2.7.7.41), encoded by ECDEC7A_RS21255 or WP_000922446.1. MetaNetX MNXR68654.
- CDP-1,2-dioctadec-11-enoylglycerol + H2O → CMP + 2 H+ + 1,2-dioctadec-11-enoyl-sn-glycerol 3-phosphate in the cytosol. CDP-Diacylglycerol pyrophostatase (n-C18:1) (EC 3.6.1.26), encoded by ECDEC7A_RS02155. MetaNetX MNXR68495.
- CDP-1,2-dioctadec-11-enoylglycerol + L-serine → CMP + H+ + phosphatidylserine (dioctadec-11-enoyl, n-C18:1) in the cytosol. Phosphatidylserine syntase (n-C18:1) (EC 2.7.8.8), encoded by ECDEC7A_RS09435. MetaNetX MNXR69818.
- H+ + phosphatidylserine (dioctadec-11-enoyl, n-C18:1) → CO2 + phosphatidylethanolamine (dioctadec-11-enoyl, n-C18:1) in the cytosol. Phosphatidylserine decarboxylase (n-C18:1) (EC 4.1.1.65), encoded by ECDEC7A_RS00860. MetaNetX MNXR69807.
- (2-Aminoethyl)phosphonate + CTP + H+ → CMP-2-aminoethylphosphonate + Diphosphate in the cytosol. Ethanolamine-Phosphate Cytidylyltransferase (EC 2.7.7.14), encoded by ECDEC7A_RS19110.
- sn-Glycero-3-phosphocholine + H2O → Choline + Glycerol 3-phosphate + H+ in the cytosol. Glycerophosphodiester Phosphodiesterase (Glycerophosphocholine) (EC 3.1.4.2, 3.1.4.46), encoded by ECDEC7A_RS04840 or WP_000073590.1. Rhea 16064; KEGG R01030; MetaNetX MNXR100410.
- Choline + NADP+ ⇌ betaine aldehyde + H+ + NADPH in the cytosol. Choline dehydrogenase (NADP), encoded by ECDEC7A_RS29220 or ECDEC7A_RS04155 or ECDEC7A_RS16075 or ECDEC7A_RS00375 or ECDEC7A_RS15125 or WP_000855625.1 or WP_001385012.1 or WP_000737352.1 or ECDEC7A_RS20485.
- cholesterol + Phosphatidylcholine → lysophosphatidylcholine + cholesterol ester in the cytosol. Phosphatidylcholine:Sterol O-Acyltransferase (EC 2.3.1.43), encoded by WP_000524972.1 or ECDEC7A_RS18445 or WP_000118858.1. Rhea 21207; KEGG R02114.
- 2-Acyl-Sn-Glycero-3-Phosphocholine ⇌ lysophosphatidylcholine in the cytosol. Lysolecithin 2,3-acylmutase, encoded by ECDEC7A_RS06120 or WP_000071134.1.
- 1,2-Dianteisoheptadecanoyl-sn-glycerol + ATP → ADP + H+ + 1,2-dianteisoheptadecanoyl-sn-glycerol 3-phosphate (14-methyl-hexadecanoyl, anteiso-C17) in the cytosol. anteisoheptadecanoyl-Diacylglycerol kinase (EC 2.7.1.107), encoded by ECDEC7A_RS01435 or WP_000002907.1. MetaNetX MNXR28711.
- 1,2-Dianteisopentadecanoyl-sn-glycerol + ATP → ADP + H+ + 1,2-dianteisopentadecanoyl-sn-glycerol 3-phosphate (12-methyl-tetradecanoyl, anteiso-C15) in the cytosol. anteisopentadecanoyl-Diacylglycerol kinase (EC 2.7.1.107), encoded by ECDEC7A_RS01435 or WP_000002907.1. MetaNetX MNXR28714.
- CTP + H+ + 1,2-dianteisopentadecanoyl-sn-glycerol 3-phosphate (12-methyl-tetradecanoyl, anteiso-C15) → CDP-1,2-dianteisopentadecanoylglycerol (12-methyl-tetradecanoyl, anteiso-C15) + Diphosphate in the cytosol. anteisopentadecanoyl-phosphatidate cytidylyltransferase (EC 2.7.7.41), encoded by ECDEC7A_RS21255 or WP_000922446.1. MetaNetX MNXR80505.
- CDP-1,2-dianteisopentadecanoylglycerol (12-methyl-tetradecanoyl, anteiso-C15) + L-serine → CMP + H+ + Phosphatidylserine (12-methyl-tetradecanoyl, anteiso-C15) in the cytosol. anteisopentadecanoyl-CDPdiacylglycerol-serine O-phosphatidyltransferase (EC 2.7.8.8), encoded by ECDEC7A_RS09435. MetaNetX MNXR28687.
- H+ + Phosphatidylserine (12-methyl-tetradecanoyl, anteiso-C15) → CO2 + Phosphatidylethanolamine (12-methyl-tetradecanoyl, anteiso-C15) in the cytosol. anteisopentadecanoyl-phosphatidylserine decarboxylase (EC 4.1.1.65), encoded by ECDEC7A_RS00860. MetaNetX MNXR28693.
- 1,2-Diisoheptadecanoyl-sn-glycerol + ATP → ADP + H+ + 1,2-diisoheptadecanoyl-sn-glycerol 3-phosphate (15-methyl-hexadecanoyl, iso-C17) in the cytosol. isoheptadecanoyl-Diacylglycerol kinase (EC 2.7.1.107), encoded by ECDEC7A_RS01435 or WP_000002907.1. MetaNetX MNXR28710.
- 1,2-Diisohexadecanoyl-sn-glycerol + ATP → ADP + H+ + 1,2-diisohexadecanoyl-sn-glycerol 3-phosphate (14-methyl-pentadecanoyl, iso-C16) in the cytosol. isohexadecanoyl-Diacylglycerol kinase (EC 2.7.1.107), encoded by ECDEC7A_RS01435 or WP_000002907.1. MetaNetX MNXR28715.
- CTP + H+ + 1,2-diisohexadecanoyl-sn-glycerol 3-phosphate (14-methyl-pentadecanoyl, iso-C16) → CDP-1,2-diisohexadecanoylglycerol (14-methyl-pentadecanoyl, iso-C16) + Diphosphate in the cytosol. isohexadecanoyl-phosphatidate cytidylyltransferase (EC 2.7.7.41), encoded by ECDEC7A_RS21255 or WP_000922446.1. MetaNetX MNXR80506.
- CDP-1,2-diisohexadecanoylglycerol (14-methyl-pentadecanoyl, iso-C16) + L-serine → CMP + H+ + Phosphatidylserine (14-methyl-pentadecanoyl, iso-C16) in the cytosol. isohexadecanoyl-CDPdiacylglycerol-serine O-phosphatidyltransferase (EC 2.7.8.8), encoded by ECDEC7A_RS09435. MetaNetX MNXR28688.
- H+ + Phosphatidylserine (14-methyl-pentadecanoyl, iso-C16) → CO2 + Phosphatidylethanolamine (14-methyl-pentadecanoyl, iso-C16) in the cytosol. isohexadecanoyl-phosphatidylserine decarboxylase (EC 4.1.1.65), encoded by ECDEC7A_RS00860. MetaNetX MNXR28694.
- 1,2-Diisopentadecanoyl-sn-glycerol + ATP → ADP + H+ + 1,2-diisopentadecanoyl-sn-glycerol 3-phosphate (13-methyl-tetradecanoyl, iso-C15) in the cytosol. isopentadecanoyl-Diacylglycerol kinase (EC 2.7.1.107), encoded by WP_000002907.1 or ECDEC7A_RS01435. MetaNetX MNXR28713.
- CTP + H+ + 1,2-diisopentadecanoyl-sn-glycerol 3-phosphate (13-methyl-tetradecanoyl, iso-C15) → CDP-1,2-diisopentadecanoylglycerol (13-methyl-tetradecanoyl, iso-C15) + Diphosphate in the cytosol. isopentadecanoyl-phosphatidate cytidylyltransferase (EC 2.7.7.41), encoded by WP_000922446.1 or ECDEC7A_RS21255. MetaNetX MNXR80504.
- CDP-1,2-diisopentadecanoylglycerol (13-methyl-tetradecanoyl, iso-C15) + L-serine → CMP + H+ + Phosphatidylserine (13-methyl-tetradecanoyl, iso-C15) in the cytosol. isopentadecanoyl-CDPdiacylglycerol-serine O-phosphatidyltransferase (EC 2.7.8.8), encoded by ECDEC7A_RS09435. MetaNetX MNXR28686.
- H+ + Phosphatidylserine (13-methyl-tetradecanoyl, iso-C15) → CO2 + Phosphatidylethanolamine (13-methyl-tetradecanoyl, iso-C15) in the cytosol. isopentadecanoyl-phosphatidylserine decarboxylase (EC 4.1.1.65), encoded by ECDEC7A_RS00860. MetaNetX MNXR28692.
- 1,2-Diisotetradecanoyl-sn-glycerol + ATP → ADP + H+ + 1,2-diisotetradecanoyl-sn-glycerol 3-phosphate (12-methyl-tridecanoyl, iso-C14) in the cytosol. isotetradecanoyl-Diacylglycerol kinase (EC 2.7.1.107), encoded by ECDEC7A_RS01435 or WP_000002907.1. MetaNetX MNXR28712.
- CTP + H+ + 1,2-diisotetradecanoyl-sn-glycerol 3-phosphate (12-methyl-tridecanoyl, iso-C14) → CDP-1,2-diisotetradecanoylglycerol (12-methyl-tridecanoyl, iso-C14) + Diphosphate in the cytosol. isotetradecanoyl-phosphatidate cytidylyltransferase (EC 2.7.7.41), encoded by WP_000922446.1 or ECDEC7A_RS21255. MetaNetX MNXR80503.
- CDP-1,2-diisotetradecanoylglycerol (12-methyl-tridecanoyl, iso-C14) + L-serine → CMP + H+ + Phosphatidylserine (12-methyl-tridecanoyl, iso-C14) in the cytosol. isotetradecanoyl-CDPdiacylglycerol-serine O-phosphatidyltransferase (EC 2.7.8.8), encoded by ECDEC7A_RS09435. MetaNetX MNXR28685.
- H+ + Phosphatidylserine (12-methyl-tridecanoyl, iso-C14) → CO2 + Phosphatidylethanolamine (12-methyl-tridecanoyl, iso-C14) in the cytosol. isotetradecanoyl-phosphatidylserine decarboxylase (EC 4.1.1.65), encoded by ECDEC7A_RS00860. MetaNetX MNXR28691.
- 1-Acyl-sn-glycero-3-phosphoethanolamine (n-C12:0) + H2O → laurate + sn-Glycero-3-phosphoethanolamine + H+ in the cytosol. Lysophospholipase L1 (2-acylglycerophosphoethanolamine, n-C12:0) (EC 3.1.1.5), encoded by ECDEC7A_RS02625 or WP_000487654.1. MetaNetX MNXR94194.
- sn-Glycero-3-phosphoethanolamine + H2O → Ethanolamine + Glycerol 3-phosphate + H+ in the cytosol. Glycerophosphodiester phosphodiesterase (Glycerophosphoethanolamine) (EC 3.1.4.46), encoded by ECDEC7A_RS04840 or WP_000073590.1. MetaNetX MNXR2803.
- 1-Acyl-sn-glycero-3-phosphoethanolamine (n-C14:0) + H2O → sn-Glycero-3-phosphoethanolamine + H+ + tetradecanoate (n-C14:0) in the cytosol. Lysophospholipase L1 (2-acylglycerophosphoethanolamine, n-C14:0) (EC 3.1.1.5), encoded by WP_000487654.1 or ECDEC7A_RS02625. MetaNetX MNXR3277.
- 1-Acyl-sn-glycero-3-phosphoethanolamine (n-C14:1) + H2O → sn-Glycero-3-phosphoethanolamine + H+ + tetradecenoate (n-C14:1) in the cytosol. Lysophospholipase L1 (2-acylglycerophosphoethanolamine, n-C14:1) (EC 3.1.1.5), encoded by WP_000487654.1 or ECDEC7A_RS02625. MetaNetX MNXR94195.
- 1-Acyl-sn-glycero-3-phosphoethanolamine (n-C16:0) + H2O → sn-Glycero-3-phosphoethanolamine + H+ + Hexadecanoate (n-C16:0) in the cytosol. Lysophospholipase L1 (2-acylglycerophosphoethanolamine, n-C16:0) (EC 3.1.1.5), encoded by WP_000487654.1 or ECDEC7A_RS02625. MetaNetX MNXR3279.
- 1-Acyl-sn-glycero-3-phosphoethanolamine (n-C16:1) + H2O → sn-Glycero-3-phosphoethanolamine + H+ + Hexadecenoate (n-C16:1) in the cytosol. Lysophospholipase L1 (2-acylglycerophosphoethanolamine, n-C16:1) (EC 3.1.1.5), encoded by WP_000487654.1 or ECDEC7A_RS02625. MetaNetX MNXR94196.
- 1-Acyl-sn-glycero-3-phosphoethanolamine (n-C18:0) + H2O → sn-Glycero-3-phosphoethanolamine + H+ + octadecanoate (n-C18:0) in the cytosol. Lysophospholipase L1 (2-acylglycerophosphoethanolamine, n-C18:0) (EC 3.1.1.5), encoded by ECDEC7A_RS02625 or WP_000487654.1. MetaNetX MNXR80382.
- 1-Acyl-sn-glycero-3-phosphoethanolamine (n-C18:1) + H2O → sn-Glycero-3-phosphoethanolamine + H+ + octadecenoate (n-C18:1) in the cytosol. Lysophospholipase L1 (2-acylglycerophosphoethanolamine, n-C18:1) (EC 3.1.1.5), encoded by WP_000487654.1 or ECDEC7A_RS02625. MetaNetX MNXR80383.
- 1-Acyl-sn-glycero-3-phosphoglycerol (n-C12:0) + H2O → laurate + Glycerophosphoglycerol + H+ in the cytosol. Lysophospholipase L1 (2-acylglycerophosphoglycerol, n-C12:0) (EC 3.1.1.5), encoded by WP_000487654.1 or ECDEC7A_RS02625. MetaNetX MNXR94197.
- Glycerophosphoglycerol + H2O → Glycerol 3-phosphate + Glycerol + H+ in the cytosol. Glycerophosphodiester phosphodiesterase (Glycerophosphoglycerol) (EC 3.1.4.46), encoded by ECDEC7A_RS04840 or WP_000073590.1. MetaNetX MNXR69183.
- 1-Acyl-sn-glycero-3-phosphoglycerol (n-C14:0) + H2O → Glycerophosphoglycerol + H+ + tetradecanoate (n-C14:0) in the cytosol. Lysophospholipase L1 (2-acylglycerophosphoglycerol, n-C14:0) (EC 3.1.1.5), encoded by ECDEC7A_RS02625 or WP_000487654.1. MetaNetX MNXR94198.
- 1-Acyl-sn-glycero-3-phosphoglycerol (n-C14:1) + H2O → Glycerophosphoglycerol + H+ + tetradecenoate (n-C14:1) in the cytosol. Lysophospholipase L1 (2-acylglycerophosphoglycerol, n-C14:1) (EC 3.1.1.5), encoded by WP_000487654.1 or ECDEC7A_RS02625. MetaNetX MNXR94199.
- 1-Acyl-sn-glycero-3-phosphoglycerol (n-C16:0) + H2O → Glycerophosphoglycerol + H+ + Hexadecanoate (n-C16:0) in the cytosol. Lysophospholipase L1 (2-acylglycerophosphoglycerol, n-C16:0) (EC 3.1.1.5), encoded by ECDEC7A_RS02625 or WP_000487654.1. MetaNetX MNXR94200.
- 1-Acyl-sn-glycero-3-phosphoglycerol (n-C16:1) + H2O → Glycerophosphoglycerol + H+ + Hexadecenoate (n-C16:1) in the cytosol. Lysophospholipase L1 (2-acylglycerophosphoglycerol, n-C16:1) (EC 3.1.1.5), encoded by ECDEC7A_RS02625 or WP_000487654.1. MetaNetX MNXR94201.
- 1-Acyl-sn-glycero-3-phosphoglycerol (n-C18:0) + H2O → Glycerophosphoglycerol + H+ + octadecanoate (n-C18:0) in the cytosol. Lysophospholipase L1 (2-acylglycerophosphoglycerol, n-C18:0) (EC 3.1.1.5), encoded by ECDEC7A_RS02625 or WP_000487654.1. MetaNetX MNXR94202.
- 1-Acyl-sn-glycero-3-phosphoglycerol (n-C18:1) + H2O → Glycerophosphoglycerol + H+ + octadecenoate (n-C18:1) in the cytosol. Lysophospholipase L1 (2-acylglycerophosphoglycerol, n-C18:1) (EC 3.1.1.5), encoded by WP_000487654.1 or ECDEC7A_RS02625. MetaNetX MNXR69346.
- 2-dodecanoyl-sn-glycerol 3-phosphate + H2O → laurate + Glycerol 3-phosphate + 2 H+ in the cytosol. Lysophospholipase L2 (2-acylglycerophosphotidate, n-C12:0) (EC 3.1.1.5), encoded by WP_000487654.1 or ECDEC7A_RS02625. MetaNetX MNXR69347.
- 2-tetradecanoyl-sn-glycerol 3-phosphate + H2O → Glycerol 3-phosphate + 2 H+ + tetradecanoate (n-C14:0) in the cytosol. Lysophospholipase L2 (2-acylglycerophosphotidate, n-C14:0) (EC 3.1.1.5), encoded by ECDEC7A_RS02625 or WP_000487654.1. MetaNetX MNXR69348.
- 2-tetradec-7-enoyl-sn-glycerol 3-phosphate + H2O → Glycerol 3-phosphate + 2 H+ + tetradecenoate (n-C14:1) in the cytosol. Lysophospholipase L2 (2-acylglycerophosphotidate, n-C14:1) (EC 3.1.1.5), encoded by WP_000487654.1 or ECDEC7A_RS02625. MetaNetX MNXR69349.
- 2-hexadecanoyl-sn-glycerol 3-phosphate + H2O → Glycerol 3-phosphate + 2 H+ + Hexadecanoate (n-C16:0) in the cytosol. Lysophospholipase L2 (2-acylglycerophosphotidate, n-C16:0) (EC 3.1.1.5), encoded by ECDEC7A_RS02625 or WP_000487654.1. MetaNetX MNXR83224.
- 2-hexadec-9-enoyl-sn-glycerol 3-phosphate + H2O → Glycerol 3-phosphate + 2 H+ + Hexadecenoate (n-C16:1) in the cytosol. Lysophospholipase L2 (2-acylglycerophosphotidate, n-C16:1) (EC 3.1.1.5), encoded by WP_000487654.1 or ECDEC7A_RS02625. MetaNetX MNXR80385.
- 2-octadecanoyl-sn-glycerol 3-phosphate + H2O → Glycerol 3-phosphate + 2 H+ + octadecanoate (n-C18:0) in the cytosol. Lysophospholipase L2 (2-acylglycerophosphotidate, n-C18:0) (EC 3.1.1.5), encoded by WP_000487654.1 or ECDEC7A_RS02625. MetaNetX MNXR83225.
- 2-octadec-11-enoyl-sn-glycerol 3-phosphate + H2O → Glycerol 3-phosphate + 2 H+ + octadecenoate (n-C18:1) in the cytosol. Lysophospholipase L2 (2-acylglycerophosphotidate, n-C18:1) (EC 3.1.1.5), encoded by ECDEC7A_RS02625 or WP_000487654.1. MetaNetX MNXR69352.
- 2-Acyl-sn-glycero-3-phosphoethanolamine (n-C12:0) + H2O → laurate + sn-Glycero-3-phosphoethanolamine + H+ in the cytosol. Lysophospholipase L2 (2-acylglycerophosphoethanolamine, n-C12:0) (EC 3.1.1.5), encoded by WP_000487654.1 or ECDEC7A_RS02625. MetaNetX MNXR94217.
- 2-Acyl-sn-glycero-3-phosphoethanolamine (n-C14:0) + H2O → sn-Glycero-3-phosphoethanolamine + H+ + tetradecanoate (n-C14:0) in the cytosol. Lysophospholipase L2 (2-acylglycerophosphoethanolamine, n-C14:0) (EC 3.1.1.5), encoded by WP_000487654.1 or ECDEC7A_RS02625. MetaNetX MNXR3312.
- 2-Acyl-sn-glycero-3-phosphoethanolamine (n-C14:1) + H2O → sn-Glycero-3-phosphoethanolamine + H+ + tetradecenoate (n-C14:1) in the cytosol. Lysophospholipase L2 (2-acylglycerophosphoethanolamine, n-C14:1) (EC 3.1.1.5), encoded by WP_000487654.1 or ECDEC7A_RS02625. MetaNetX MNXR94218.
- 2-Acyl-sn-glycero-3-phosphoethanolamine (n-C16:0) + H2O → sn-Glycero-3-phosphoethanolamine + H+ + Hexadecanoate (n-C16:0) in the cytosol. Lysophospholipase L2 (2-acylglycerophosphoethanolamine, n-C16:0) (EC 3.1.1.5), encoded by WP_000487654.1 or ECDEC7A_RS02625. MetaNetX MNXR69370.
- 2-Acyl-sn-glycero-3-phosphoethanolamine (n-C16:1) + H2O → sn-Glycero-3-phosphoethanolamine + H+ + Hexadecenoate (n-C16:1) in the cytosol. Lysophospholipase L2 (2-acylglycerophosphoethanolamine, n-C16:1) (EC 3.1.1.5), encoded by WP_000487654.1 or ECDEC7A_RS02625. MetaNetX MNXR94219.
- 2-Acyl-sn-glycero-3-phosphoethanolamine (n-C18:0) + H2O → sn-Glycero-3-phosphoethanolamine + H+ + octadecanoate (n-C18:0) in the cytosol. Lysophospholipase L2 (2-acylglycerophosphoethanolamine, n-C18:0) (EC 3.1.1.5), encoded by ECDEC7A_RS02625 or WP_000487654.1. MetaNetX MNXR69371.
- 2-Acyl-sn-glycero-3-phosphoethanolamine (n-C18:1) + H2O → sn-Glycero-3-phosphoethanolamine + H+ + octadecenoate (n-C18:1) in the cytosol. Lysophospholipase L2 (2-acylglycerophosphoethanolamine, n-C18:1) (EC 3.1.1.5), encoded by WP_000487654.1 or ECDEC7A_RS02625. MetaNetX MNXR94220.
- 2-Acyl-sn-glycero-3-phosphoglycerol (n-C12:0) + H2O → laurate + Glycerophosphoglycerol + H+ in the cytosol. Lysophospholipase L2 (2-acylglycerophosphoglycerol, n-C12:0) (EC 3.1.1.5), encoded by ECDEC7A_RS02625 or WP_000487654.1. MetaNetX MNXR94221.
- 2-Acyl-sn-glycero-3-phosphoglycerol (n-C14:0) + H2O → Glycerophosphoglycerol + H+ + tetradecanoate (n-C14:0) in the cytosol. Lysophospholipase L2 (2-acylglycerophosphoglycerol, n-C14:0) (EC 3.1.1.5), encoded by ECDEC7A_RS02625 or WP_000487654.1. MetaNetX MNXR94222.
- 2-Acyl-sn-glycero-3-phosphoglycerol (n-C14:1) + H2O → Glycerophosphoglycerol + H+ + tetradecenoate (n-C14:1) in the cytosol. Lysophospholipase L2 (2-acylglycerophosphoglycerol, n-C14:1) (EC 3.1.1.5), encoded by ECDEC7A_RS02625 or WP_000487654.1. MetaNetX MNXR94223.
- 2-Acyl-sn-glycero-3-phosphoglycerol (n-C16:0) + H2O → Glycerophosphoglycerol + H+ + Hexadecanoate (n-C16:0) in the cytosol. Lysophospholipase L2 (2-acylglycerophosphoglycerol, n-C16:0) (EC 3.1.1.5), encoded by WP_000487654.1 or ECDEC7A_RS02625. MetaNetX MNXR94224.
- 2-Acyl-sn-glycero-3-phosphoglycerol (n-C16:1) + H2O → Glycerophosphoglycerol + H+ + Hexadecenoate (n-C16:1) in the cytosol. Lysophospholipase L2 (2-acylglycerophosphoglycerol, n-C16:1) (EC 3.1.1.5), encoded by WP_000487654.1 or ECDEC7A_RS02625. MetaNetX MNXR94225.
- 2-Acyl-sn-glycero-3-phosphoglycerol (n-C18:0) + H2O → Glycerophosphoglycerol + H+ + octadecanoate (n-C18:0) in the cytosol. Lysophospholipase L2 (2-acylglycerophosphoglycerol, n-C18:0) (EC 3.1.1.5), encoded by WP_000487654.1 or ECDEC7A_RS02625. MetaNetX MNXR94226.
- 2-Acyl-sn-glycero-3-phosphoglycerol (n-C18:1) + H2O → Glycerophosphoglycerol + H+ + octadecenoate (n-C18:1) in the cytosol. Lysophospholipase L2 (2-acylglycerophosphoglycerol, n-C18:1) (EC 3.1.1.5), encoded by ECDEC7A_RS02625 or WP_000487654.1. MetaNetX MNXR94227.
- H2O + Serine phosphoethanolamine ⇌ O-phosphonatoethanaminium(1-) + H+ + L-serine in the cytosol. Serine-phosphoethanolamine ethanolaminephosphohydrolase, encoded by ECDEC7A_RS06820.
- CTP + O-phosphonatoethanaminium(1-) + H+ → CDP-ethanolamine(1-) + Diphosphate in the cytosol. Phosphoethanolamine Cytidyltransferase (EC 2.7.7.14), encoded by ECDEC7A_RS19110. Rhea 24595; KEGG R02038; MetaNetX MNXR102498.
- 1-alkyl 2-acylglycerol + CDP-ethanolamine(1-) + H+ → 1-alkyl 2-acylglycerol 3-phosphoethanolamine + CMP + H2O in the cytosol. Alkyl Acylglycerol Phosphoethanolamine Transferase, encoded by WP_000964131.1 or ECDEC7A_RS21670.
- S-Adenosyl-L-methionine + O-phosphonatoethanaminium(1-) ⇌ N-methylethanolaminium phosphate(1-) + S-Adenosyl-L-homocysteine + H+ in the cytosol. S-Adenosyl-L-Methionine:Ethanolamine-Phosphate N-Methyltransferase (EC 2.1.1.103), encoded by WP_000139065.1. KEGG R02037; MetaNetX MNXR105345.
- N-methylethanolaminium phosphate(1-) + CTP + H+ ⇌ CDP-N-methylethanolamine + Diphosphate in the cytosol. CTP:N-methylethanolamine-phosphate cytidylyltransferase, encoded by WP_000246138.1 or ECDEC7A_RS08615.